protein (wtscott31/megasphaera-mjr8396c-gem): formaldehyde oxidation I
Organism: an organism or community that the file does not name
8 reactions and 4 genes.

1. D-glucose-6-phosphate aldose-ketose-isomerase, EC 5.3.1.9
   D-glucose-6-phosphate <=> D-fructose-6-phosphate  (cytosol)
   Genes: WP_026647255.1

2. beta-D-Glucose 6-phosphate ketol-isomerase, EC 5.3.1.9
   beta-D-Glucose 6-phosphate <=> D-fructose-6-phosphate  (cytosol)
   Genes: WP_026647255.1

3. D-glucose-6-phosphate:NADP+ 1-oxidoreductase, EC 1.1.1.49
   NADP + D-glucose-6-phosphate <=> H+ + NADPH + 6-phospho-D-glucono-1-5-lactone  (cytosol)
   Genes: WP_034984327.1

4. beta-D-Glucose-6-phosphate:NADP+ 1-oxoreductase, EC 1.1.1.49
   NADP + beta-D-Glucose 6-phosphate <=> H+ + NADPH + 6-phospho-D-glucono-1-5-lactone  (cytosol)
   Genes: WP_034984327.1

5. D-glucose-6-phosphate:NADP+ 1-oxidoreductase, EC 1.1.1.49
   NADP + 6-O-phosphonato-alpha-D-glucopyranose <=> H+ + NADPH + 6-phospho-D-glucono-1-5-lactone  (cytosol)
   Genes: WP_034984327.1

6. alpha-D-Glucose 6-phosphate ketol-isomerase, EC 5.3.1.9
   D-glucose-6-phosphate <=> beta-D-Glucose 6-phosphate  (cytosol)
   Genes: WP_026647255.1

7. rxn11040, EC 1.1.1.44
   NAD + 6-Phospho-D-gluconate => CO2 + NADH + D-Ribulose5-phosphate  (cytosol)
   Genes: WP_033500126.1 or WP_038443975.1

8. alpha-D-Glucose 6-phosphate ketol-isomerase, EC 5.3.1.9
   6-O-phosphonato-alpha-D-glucopyranose <=> 6-O-phosphonato-beta-D-fructofuranose  (cytosol)
   Genes: WP_026647255.1

Genes: WP_026647255.1, WP_034984327.1, WP_033500126.1, WP_038443975.1